Pentose phosphate pathway in an organism or community that the file does not name
Subsystem of A2M03 (sirno/niche_expansion_data), a genome-scale metabolic model of an organism or community that the file does not name. It holds 11 reactions and 15 genes.
The model file names no subsystems; reactions are grouped by the subsystem or pathway that their identifiers have in BiGG, VMH, KEGG or MetaCyc, so a group may be only a fragment of its pathway.

1. 2-dehydro-3-deoxy-phosphogluconate aldolase (EDA), EC 4.1.2.55
   2-Dehydro-3-deoxy-D-gluconate 6-phosphate => Glyceraldehyde 3-phosphate + Pyruvate  (cytosol)
   Genes: SEED_fig_6666666_304714_peg_4475

2. Transaldolase (TALA), EC 2.2.1.2
   Glyceraldehyde 3-phosphate + Sedoheptulose 7-phosphate <=> D-Erythrose 4-phosphate + D-Fructose 6-phosphate  (cytosol)
   Genes: SEED_fig_6666666_304714_peg_1337 or SEED_fig_6666666_304714_peg_227 or SEED_fig_6666666_304714_peg_4445

3. Sedoheptulose 1,7-bisphosphate D-glyceraldehyde-3-phosphate-lyase (FBA3), EC 4.1.2.13
   Sedoheptulose 1,7-bisphosphate <=> Dihydroxyacetone phosphate + D-Erythrose 4-phosphate  (cytosol)
   Genes: SEED_fig_6666666_304714_peg_2682

4. Transketolase (TKT2), EC 2.2.1.1
   D-Erythrose 4-phosphate + D-Xylulose 5-phosphate <=> D-Fructose 6-phosphate + Glyceraldehyde 3-phosphate  (cytosol)
   Genes: SEED_fig_6666666_304714_peg_1338 or SEED_fig_6666666_304714_peg_2529 or (SEED_fig_6666666_304714_peg_2528 and SEED_fig_6666666_304714_peg_2529)

5. Transketolase (TKT1), EC 2.2.1.1
   Alpha-D-Ribose 5-phosphate + D-Xylulose 5-phosphate <=> Glyceraldehyde 3-phosphate + Sedoheptulose 7-phosphate  (cytosol)
   Genes: SEED_fig_6666666_304714_peg_1338 or SEED_fig_6666666_304714_peg_2529 or (SEED_fig_6666666_304714_peg_2528 and SEED_fig_6666666_304714_peg_2529)

6. Beta-D-Glucose-6-phosphate NADP+ 1-oxoreductase (G6PBDH), EC 1.1.1.49
   NADP+ + Beta D glucose 6 phosphate => 6-phospho-D-glucono-1,5-lactone + H+ + NADPH  (cytosol)
   Genes: SEED_fig_6666666_304714_peg_118

7. Glucose 6-phosphate dehydrogenase (G6PDH2r), EC 1.1.1.49
   D-Glucose 6-phosphate + NADP+ <=> 6-phospho-D-glucono-1,5-lactone + H+ + NADPH  (cytosol)
   Genes: SEED_fig_6666666_304714_peg_118

8. 6-phosphogluconolactonase (PGL), EC 3.1.1.31
   6-phospho-D-glucono-1,5-lactone + H2O => 6-Phospho-D-gluconate + H+  (cytosol)
   Genes: SEED_fig_6666666_304714_peg_117 or SEED_fig_6666666_304714_peg_4134

9. Phosphogluconate dehydrogenase (GND), EC 1.1.1.44
   6-Phospho-D-gluconate + NADP+ => CO2 + NADPH + D-Ribulose 5-phosphate  (cytosol)
   Genes: SEED_fig_6666666_304714_peg_119

10. Ribulose 5-phosphate 3-epimerase (RPE), EC 5.1.3.1
   D-Ribulose 5-phosphate <=> D-Xylulose 5-phosphate  (cytosol)
   Genes: SEED_fig_6666666_304714_peg_2691

11. Ribose-5-phosphate isomerase (RPI), EC 5.3.1.6
   Alpha-D-Ribose 5-phosphate <=> D-Ribulose 5-phosphate  (cytosol)
   Genes: SEED_fig_6666666_304714_peg_3194 or SEED_fig_6666666_304714_peg_475